One subsystem of Microbacterium_sp__Leaf347_SEED_model (roschlec/phdproject), a genome-scale metabolic model of Microbacterium sp. Leaf347: 4 reactions and 4 genes.
The model file names no subsystems; reactions are grouped by the subsystem or pathway that their identifiers have in BiGG, VMH, KEGG or MetaCyc, so a group may be only a fragment of its pathway.

1. rxn07875, EC 1.2.1.-, 1.2.1.86
   H2O + NAD + Geranial ⇌ NADH + 2 H+ + Geranic acid  (cytosol_0)
   Genes: fig|1736347.4.peg.1493

2. rxn07876, EC 1.2.1.-
   H2O + NAD + (R)-(+)-Citronellal ⇌ NADH + 2 H+ + Citronellate  (cytosol_0)
   Genes: fig|1736347.4.peg.1493

3. rxn07885, EC 1.2.1.-
   H2O + NAD + (S)-(-)-Citronellal ⇌ NADH + 2 H+ + Citronellate  (cytosol_0)
   Genes: fig|1736347.4.peg.1493

4. 3-hydroxy-5-methylhex-4-enoyl-CoA:NAD+ oxidoreductase, EC 1.1.1.35
   NAD + 3-Hydroxy-5-methylhex-4-enoyl-CoA ⇌ NADH + H+ + 5-Methyl-3-oxo-4-hexenoyl-CoA  (cytosol_0)
   Genes: fig|1736347.4.peg.161 or fig|1736347.4.peg.2360 or fig|1736347.4.peg.2240

Subsystem: Geraniol degradation